filtered-Reactions.tbl (DriesClose/Validation-PaRMMoSaHN): tetrapyrrole biosynthesis II (from glycine)
Organism: an organism or community that the file does not name
3 reactions and 3 genes.

reaction | equation | compartment | EC | gene rule | PMID
rxn00029_c0: 5-aminolevulinate hydro-lyase (adding 5-aminolevulinate and cyclizing; porphobilinogen-forming) | 2 5-Aminolevulinate => 2 H2O + H+ + Porphobilinogen | cytosol | 4.2.1.24 | HFBJIN_07190 | -
rxn00060_c0: porphobilinogen:(4-[2-carboxyethyl]-3-[carboxymethyl]pyrrol-2-yl)methyltransferase (hydrolysing) | H2O + 4 Porphobilinogen => 4 NH3 + Hydroxymethylbilane | cytosol | 2.5.1.61, 4.3.1.8 | HFBJIN_07180 | -
rxn02264_c0: Hydroxymethylbilane hydro-lyase(cyclizing) | Hydroxymethylbilane <=> H2O + UroporphyrinogenIII | cytosol | 4.2.1.75 | HFBJIN_07185 | -